A KEGG organism pathway
Organism: Cyanobacterium endosymbiont of Epithemia clementina (Prokaryotes > Bacteria > Cyanobacteriota > unclassified Cyanobacteria)
The steps and any description are KEGG's general ones. This genome's genes are matched to them by orthology.
Only part of this genome's gene assignments is listed here.

[Reactions]
* Hydrogen selenide => Selenophosphoric acid. ATP + Hydrogen selenide + H2O <=> AMP + Selenophosphoric acid + Orthophosphate (R03595, EC 2.7.9.3). Catalysed by selenide, water dikinase: selD (P3F56_04640).
* Selenate => Adenylyl selenate. ATP + Selenate <=> Diphosphate + Adenylyl selenate (R04929, EC 2.7.7.4). Catalysed by sulfate adenylyltransferase: sat (P3F56_01785).
* Selenohomocysteine => L-Selenomethionine. Selenohomocysteine + 5-Methyltetrahydropteroyltri-L-glutamate <=> L-Selenomethionine + Tetrahydropteroyltri-L-glutamate (R09365, EC 2.1.1.13). Catalysed by 5-methyltetrahydrofolate--homocysteine methyltransferase: metH (P3F56_01830).
* L-Selenomethionine => Selenomethionyl-tRNA(Met). ATP + L-Selenomethionine + tRNA(Met) <=> AMP + Diphosphate + Selenomethionyl-tRNA(Met) (R04773, EC 6.1.1.10). Catalysed by methionyl-tRNA synthetase: metG (P3F56_06340).

Name of this pathway: Selenocompound metabolism - Cyanobacterium endosymbiont of Epithemia clementina
KEGG pathway ceec00450
Class: Metabolism > Metabolism of other amino acids
